# Cardiolipin Biosynthesis CL(20:3(11Z,14Z,17Z)/18:1(9Z)/16:1(9Z)/16:0) (SMP0240720)

Organism: Homo sapiens
Category: Metabolite Pathway / Metabolic

## Reactions among these elements
1. Dihydroxyacetone phosphate + NADH => Glycerol 3-phosphate + NAD; catalyst: Glycerol-3-phosphate dehydrogenase [NAD(+)], cytoplasmic (GPD1)

## Proteins
Glycerol-3-phosphate dehydrogenase [NAD(+)], cytoplasmic (GPD1, P21695); 1-Acyl-sn-glycerol-3-phosphate acyltransferase epsilon (AGPAT5, Q9NUQ2); Phosphatidate cytidylyltransferase 2 (CDS2, O95674); CDP-diacylglycerol--glycerol-3-phosphate 3-phosphatidyltransferase, mitochondrial (PGS1, Q32NB8); Phosphatidylglycerophosphatase and protein-tyrosine phosphatase 1 (PTPMT1, Q8WUK0); Cardiolipin synthase (CRLS1, Q9UJA2); Glycerol-3-phosphate acyltransferase

## Genes in the diagram
GPAM

## Metabolites
CDP-DG(16:1(9Z)/16:0); Coenzyme A; Cytidine monophosphate; Cytidine triphosphate; Dihydroxyacetone phosphate; Eicosatrienoyl-CoA; Glycerol 3-phosphate; Hydrogen Ion; NAD; NADH; Oleoyl-CoA; PG(16:0/16:0); Phosphate; Pyrophosphate; Water

## Summary
Cardiolipin (CL) is an important component of the inner mitochondrial membrane where it constitutes about 20% of the total lipid composition. It is essential for the optimal function of numerous enzymes that are involved in mitochondrial energy metabolism (Wikipedia). Cardiolipin biosynthesis occurs mainly in the mitochondria, but there also exists an alternative synthesis route for CDP-diacylglycerol that takes place in the endoplasmic reticulum. This second route may supplement this pathway. All membrane-localized enzymes are coloured dark green in the image. First, dihydroxyacetone phosphate (or glycerone phosphate) from glycolysis is used by the cytosolic enzyme glycerol-3-phosphate dehydrogenase [NAD(+)] to synthesize sn-glycerol 3-phosphate. Second, the mitochondrial outer membrane enzyme glycerol-3-phosphate acyltransferase esterifies an acyl-group to the sn-1 position of sn-glycerol 3-phosphate to form 1-acyl-sn-glycerol 3-phosphate (lysophosphatidic acid or LPA). Third, the enzyme 1-acyl-sn-glycerol-3-phosphate acyltransferase converts LPA into phosphatidic acid (PA or 1,2-diacyl-sn-glycerol 3-phosphate) by esterifying an acyl-group to the sn-2 position of the glycerol backbone. PA is then transferred to the inner mitochondrial membrane to continue cardiolipin synthesis. Fourth, magnesium-dependent phosphatidate cytidylyltransferase catalyzes the conversion of PA into CDP-diacylglycerol. Fifth, CDP-diacylglycerol--glycerol-3-phosphate 3-phosphatidyltransferase synthesizes phosphatidylglycerophosphate (PGP). Sixth, phosphatidylglycerophosphatase and protein-tyrosine phosphatase dephosphorylates PGP to form phosphatidylglycerol (PG). Last, cardiolipin synthase catalyzes the synthesis of cardiolipin by transferring a phosphatidyl group from a second CDP-diacylglycerol to PG. It requires a divalent metal cation cofactor.

## References
PMID 16678169, PMID 21173190, PMID 22409430, PMID 18238778, PMID 16460752, PMID 24549054, PMID 7772607, PMID 14702039, PMID 17974005